A KEGG organism pathway
Organism: Streptomyces hundungensis (Prokaryotes > Bacteria > Actinomycetota > Streptomyces) (part 4 of 9)
Genes are placed on KEGG's reference pathway by orthology. The organism may not use every step.

Reaction sequence 55 (genes listed for only part of it):
3) 5-Aminopentanoate <=> 5-Oxopentanoate. 5-Aminopentanoate + 2-Oxoglutarate <=> 5-Oxopentanoate + L-Glutamate (R02274, EC 2.6.1.48). Catalysed by 4-aminobutyrate aminotransferase / (S)-3-amino-2-methylpropionate transaminase / 5-aminovalerate transaminase: gabT.
4) 5-Oxopentanoate <=> Glutarate. 5-Oxopentanoate + NAD+ + H2O <=> Glutarate + NADH + H+ (R02401, EC 1.2.1.20). Catalysed by succinate-semialdehyde dehydrogenase / glutarate-semialdehyde dehydrogenase: gabD2_1, gabD2_2, gabD1.
5) Glutarate + 2-Oxoglutarate <=> (S)-2-Hydroxyglutarate + Succinate. Reaction R12216. No gene is listed for this step.
6) (S)-2-Hydroxyglutarate <=> 2-Oxoglutarate. (S)-2-Hydroxyglutarate + Quinone <=> 2-Oxoglutarate + Hydroquinone (R12217, EC 1.1.5.13). Catalysed by (S)-2-hydroxyglutarate dehydrogenase: lhgO (DWB77_03707).
7) From the product of step 4: Glutarate <=> Glutaryl-CoA. Reaction R13035. No gene is listed for this step.
8) Glutaryl-CoA <=> Crotonoyl-CoA. Glutaryl-CoA + Electron-transferring flavoprotein <=> Crotonoyl-CoA + Reduced electron-transferring flavoprotein + CO2 (R02488, EC 1.3.8.6). Catalysed by glutaryl-CoA dehydrogenase: mmgC_6 (DWB77_05982).
9) Crotonoyl-CoA <=> (S)-3-Hydroxybutanoyl-CoA. Reaction R03026 (crt_1, fadJ_1), as in step 26 of reaction sequence 1.
10) (S)-3-Hydroxybutanoyl-CoA <=> Acetoacetyl-CoA. Reaction R01975 (fadJ_1), as in step 27 of reaction sequence 1.
11) Acetoacetyl-CoA <=> Acetyl-CoA. Reaction R00238 (fadA_1, DWB77_02522, thlA, DWB77_06664, DWB77_06860, paaJ, fadA5_1, pcaF_2, fadA5_2), as in step 28 of reaction sequence 1.

Reaction sequence 56 (genes listed for only part of it):
1) L-Leucine <=> 4-Methyl-2-oxopentanoate. L-Leucine + 2-Oxoglutarate <=> 4-Methyl-2-oxopentanoate + L-Glutamate (R01090, EC 2.6.1.42). Catalysed by branched-chain amino acid aminotransferase: ilvE_1, ilvE_2.
2) 4-Methyl-2-oxopentanoate + Enzyme N6-(lipoyl)lysine => [Dihydrolipoyllysine-residue (2-methylpropanoyl)transferase] S-(3-methylbutanoyl)dihydrolipoyllysine. 4-Methyl-2-oxopentanoate + Thiamin diphosphate <=> 3-Methyl-1-hydroxybutyl-ThPP + CO2 (R07601, EC 1.2.4.4). Catalysed by 2-oxoisovalerate dehydrogenase E1 component subunit alpha: bkdA_1 (DWB77_03963), bkdA_2 (DWB77_03977); 2-oxoisovalerate dehydrogenase E1 component subunit beta: bkdB_1 (DWB77_03964), bkdB_2 (DWB77_03978). Then: 3-Methyl-1-hydroxybutyl-ThPP + Enzyme N6-(lipoyl)lysine <=> [Dihydrolipoyllysine-residue (2-methylpropanoyl)transferase] S-(3-methylbutanoyl)dihydrolipoyllysine + Thiamin diphosphate (R07602, EC 1.2.4.4). Catalysed by 2-oxoisovalerate dehydrogenase E1 component subunit alpha: bkdA_1, bkdA_2; 2-oxoisovalerate dehydrogenase E1 component subunit beta: bkdB_1, bkdB_2.
3) [Dihydrolipoyllysine-residue (2-methylpropanoyl)transferase] S-(3-methylbutanoyl)dihydrolipoyllysine <=> 3-Methylbutanoyl-CoA + Enzyme N6-(dihydrolipoyl)lysine. 3-Methylbutanoyl-CoA + Enzyme N6-(dihydrolipoyl)lysine <=> CoA + [Dihydrolipoyllysine-residue (2-methylpropanoyl)transferase] S-(3-methylbutanoyl)dihydrolipoyllysine (R04097, EC 2.3.1.168). Catalysed by 2-oxoisovalerate dehydrogenase E2 component (dihydrolipoyl transacylase): pdhC_1 (DWB77_03965), pdhC_2 (DWB77_03979).
4) Enzyme N6-(dihydrolipoyl)lysine <=> Enzyme N6-(lipoyl)lysine. Reaction R07618 (lpd_2, pdhD), as in step 6 of reaction sequence 2.
5) From the product of step 3: 3-Methylbutanoyl-CoA <=> 3-Methylcrotonyl-CoA. 3-Methylbutanoyl-CoA + FAD <=> 3-Methylcrotonyl-CoA + FADH2 (R04095, EC 1.3.8.7). Catalysed by acyl-CoA dehydrogenase: mmgC_1, DWB77_01870, bbsG, DWB77_07008.
6) 3-Methylcrotonyl-CoA <=> 3-Methylglutaconyl-CoA. ATP + 3-Methylcrotonyl-CoA + HCO3- <=> ADP + Orthophosphate + 3-Methylglutaconyl-CoA (R04138, EC 6.4.1.4). Catalysed by 3-methylcrotonyl-CoA carboxylase alpha subunit: accA1_2 (DWB77_04915); 3-methylcrotonyl-CoA carboxylase beta subunit: DWB77_04916.
7) 3-Methylglutaconyl-CoA <=> (S)-3-Hydroxy-3-methylglutaryl-CoA. Reaction R02085. No gene is listed for this step.
8) (S)-3-Hydroxy-3-methylglutaryl-CoA <=> Acetoacetate. (S)-3-Hydroxy-3-methylglutaryl-CoA <=> Acetyl-CoA + Acetoacetate (R01360, EC 4.1.3.4). Catalysed by hydroxymethylglutaryl-CoA lyase: yngG (DWB77_04914).

Reaction sequence 57 (genes listed for only part of it):
1) L-Aspartate <=> 4-Phospho-L-aspartate. Reaction R00480 (ask), as in step 1 of reaction sequence 10.
2) 4-Phospho-L-aspartate <=> L-Aspartate 4-semialdehyde. Reaction R02291 (asd_1, asd_2), as in step 2 of reaction sequence 10.
3) L-Aspartate 4-semialdehyde <=> L-Homoserine. Reaction R01773 (hom), as in step 3 of reaction sequence 22. Alternatively: Reaction R01775 (hom), as in step 3 of reaction sequence 22.
4) L-Homoserine <=> O-Succinyl-L-homoserine. Reaction R01777. No gene is listed for this step.
5) O-Succinyl-L-homoserine <=> L-Cystathionine. O-Succinyl-L-homoserine + L-Cysteine <=> L-Cystathionine + Succinate (R03260, EC 2.5.1.48). Catalysed by cystathionine gamma-synthase: metB (DWB77_02971).
6) From the product of step 3: L-Homoserine <=> O-Phospho-L-homoserine. Reaction R01771 (thrB), as in step 4 of reaction sequence 22.
7) O-Phospho-L-homoserine <=> L-Cystathionine. Reaction R13363. No gene is listed for this step.
8) L-Cystathionine <=> L-Homocysteine. L-Cystathionine + H2O <=> L-Homocysteine + Ammonia + Pyruvate (R01286, EC 4.4.1.13). Catalysed by cysteine-S-conjugate beta-lyase: patB (DWB77_04136).
9) L-Homocysteine <=> L-Methionine. 5-Methyltetrahydrofolate + L-Homocysteine <=> Tetrahydrofolate + L-Methionine (R00946, EC 2.1.1.13). Catalysed by 5-methyltetrahydrofolate--homocysteine methyltransferase: metH (DWB77_06096).

Reaction sequence 58 (genes listed for only part of it):
1) Chorismate <=> 2-Amino-2-deoxyisochorismate. 2-Amino-2-deoxyisochorismate + L-Glutamate <=> Chorismate + L-Glutamine (R08956, EC 2.6.1.86). Catalysed by 2-amino-4-deoxychorismate synthase: phnA (DWB77_04282), trpE_1 (DWB77_05612).
2) 2-Amino-2-deoxyisochorismate <=> (5S,6S)-6-Amino-5-hydroxycyclohexa-1,3-diene-1-carboxylate. 2-Amino-2-deoxyisochorismate + H2O <=> (5S,6S)-6-Amino-5-hydroxycyclohexa-1,3-diene-1-carboxylate + Pyruvate (R11463, EC 3.3.2.15). Catalysed by trans-2,3-dihydro-3-hydroxyanthranilic acid synthase: phzD (DWB77_04281).
3) (5S,6S)-6-Amino-5-hydroxycyclohexa-1,3-diene-1-carboxylate <=> (1R,6S)-6-Amino-5-oxocyclohex-2-ene-1-carboxylate (R09707, EC 5.3.3.17). Catalysed by trans-2,3-dihydro-3-hydroxyanthranilate isomerase: phzF_2 (DWB77_04284).
4) (1R,6S)-6-Amino-5-oxocyclohex-2-ene-1-carboxylate <=> (1R,5aS,6R)-4a-Hydroxy-1,4,4a,5,5a,6,9,10a-octahydrophenazine-1,6-dicarboxylate. 2 (1R,6S)-6-Amino-5-oxocyclohex-2-ene-1-carboxylate <=> (1R,5aS,6R)-4a-Hydroxy-1,4,4a,5,5a,6,9,10a-octahydrophenazine-1,6-dicarboxylate + H2O (R11568). Catalysed by phenazine biosynthesis protein: phzB2 (DWB77_04278).
5) (1R,5aS,6R)-4a-Hydroxy-1,4,4a,5,5a,6,9,10a-octahydrophenazine-1,6-dicarboxylate <=> (1R,6R)-1,4,5,5a,6,9-Hexahydrophenazine-1,6-dicarboxylate. (1R,5aS,6R)-4a-Hydroxy-1,4,4a,5,5a,6,9,10a-octahydrophenazine-1,6-dicarboxylate <=> (1R,6R)-1,4,5,5a,6,9-Hexahydrophenazine-1,6-dicarboxylate + H2O (R11569). Catalysed by phenazine biosynthesis protein: phzB2.
6) (1R,6R)-1,4,5,5a,6,9-Hexahydrophenazine-1,6-dicarboxylate <=> (1R,10aS)-1,4,10,10a-Tetrahydrophenazine-1-carboxylate. (1R,6R)-1,4,5,5a,6,9-Hexahydrophenazine-1,6-dicarboxylate + Oxygen <=> (1R,10aS)-1,4,10,10a-Tetrahydrophenazine-1-carboxylate + Hydrogen peroxide + CO2 (R11570). Non-enzymatic.
7) (1R,10aS)-1,4,10,10a-Tetrahydrophenazine-1-carboxylate <=> (10aS)-10,10a-Dihydrophenazine-1-carboxylate. (1R,10aS)-1,4,10,10a-Tetrahydrophenazine-1-carboxylate + Oxygen <=> (10aS)-10,10a-Dihydrophenazine-1-carboxylate + Hydrogen peroxide (R11491, EC 1.10.3.16). Catalysed by dihydrophenazinedicarboxylate synthase: phzG (DWB77_04285).
8) (10aS)-10,10a-Dihydrophenazine-1-carboxylate <=> 5,10-Dihydrophenazine-1-carboxylate (R11576). Non-enzymatic.
9) 5,10-Dihydrophenazine-1-carboxylate <=> Phenazine-1-carboxylate. 5,10-Dihydrophenazine-1-carboxylate + Oxygen <=> Phenazine-1-carboxylate + Hydrogen peroxide (R11577). Non-enzymatic.
10) Phenazine-1-carboxylate <=> 5-Methylphenazine-1-carboxylate. Reaction R11533. No gene is listed for this step.
11) 5-Methylphenazine-1-carboxylate <=> Pyocyanine. 5-Methylphenazine-1-carboxylate + NADH + Oxygen <=> Pyocyanine + NAD+ + CO2 + H2O (R11346, EC 1.14.13.218). Catalysed by 5-methylphenazine-1-carboxylate 1-monooxygenase: xlnD (DWB77_06919).

Reaction sequence 59 (genes listed for only part of it):
1) Phenylacetic acid <=> Phenylacetyl-CoA. ATP + Phenylacetic acid + CoA <=> AMP + Diphosphate + Phenylacetyl-CoA (R02539, EC 6.2.1.30). Catalysed by phenylacetate-CoA ligase: paaK (DWB77_06658).
2) Phenylacetyl-CoA <=> 2-(1,2-Epoxy-1,2-dihydrophenyl)acetyl-CoA. Phenylacetyl-CoA + Oxygen + NADPH + H+ <=> 2-(1,2-Epoxy-1,2-dihydrophenyl)acetyl-CoA + H2O + NADP+ (R09838, EC 1.14.13.149). Catalysed by ring-1,2-phenylacetyl-CoA epoxidase subunit PaaA: paaA (DWB77_03955); ring-1,2-phenylacetyl-CoA epoxidase subunit PaaB: paaB (DWB77_03954); ring-1,2-phenylacetyl-CoA epoxidase subunit PaaC: paaC (DWB77_03953); ring-1,2-phenylacetyl-CoA epoxidase subunit PaaD: paaD (DWB77_03952); ring-1,2-phenylacetyl-CoA epoxidase subunit PaaE: paaE (DWB77_03951).
3) 2-(1,2-Epoxy-1,2-dihydrophenyl)acetyl-CoA <=> 2-Oxepin-2(3H)-ylideneacetyl-CoA (R09837, EC 5.3.3.18). Catalysed by 2-(1,2-epoxy-1,2-dihydrophenyl)acetyl-CoA isomerase: paaG_1 (DWB77_02772), paaG_2 (DWB77_04385).
4) 2-Oxepin-2(3H)-ylideneacetyl-CoA <=> 3-Oxo-5,6-dehydrosuberyl-CoA semialdehyde. Reaction R09836. No gene is listed for this step.
5) 3-Oxo-5,6-dehydrosuberyl-CoA semialdehyde <=> 3-Oxo-5,6-dehydrosuberyl-CoA. Reaction R09820. No gene is listed for this step.
6) 3-Oxo-5,6-dehydrosuberyl-CoA <=> 5-Carboxy-2-pentenoyl-CoA. 3-Oxo-5,6-dehydrosuberyl-CoA + CoA <=> 5-Carboxy-2-pentenoyl-CoA + Acetyl-CoA (R09839, EC 2.3.1.223). Catalysed by 2-(1,2-epoxy-1,2-dihydrophenyl)acetyl-CoA isomerase: paaG_1, paaG_2.
7) 5-Carboxy-2-pentenoyl-CoA <=> (3S)-3-Hydroxyadipyl-CoA. 5-Carboxy-2-pentenoyl-CoA + H2O <=> (3S)-3-Hydroxyadipyl-CoA (R06942, EC 4.2.1.17). Catalysed by enoyl-CoA hydratase: crt_1; 3-hydroxyacyl-CoA dehydrogenase / enoyl-CoA hydratase / 3-hydroxybutyryl-CoA epimerase: fadJ_1.
8) (3S)-3-Hydroxyadipyl-CoA <=> 3-Oxoadipyl-CoA. (3S)-3-Hydroxyadipyl-CoA + NAD+ <=> 3-Oxoadipyl-CoA + NADH + H+ (R06941, EC 1.1.1.157, 1.1.1.35). Catalysed by 3-hydroxybutyryl-CoA dehydrogenase: hbd_1 (DWB77_01613), hbd_2 (DWB77_02536), paaH (DWB77_03960), fadB2 (DWB77_06161); 3-hydroxyacyl-CoA dehydrogenase / enoyl-CoA hydratase / 3-hydroxybutyryl-CoA epimerase: fadJ_1.
9) 3-Oxoadipyl-CoA <=> Succinyl-CoA. Succinyl-CoA + Acetyl-CoA <=> CoA + 3-Oxoadipyl-CoA (R00829, EC 2.3.1.16). Catalysed by acetyl-CoA acyltransferase: paaJ, fadA5_1, pcaF_2, fadA5_2.

Reaction sequence 60 (genes listed for only part of it):
1) Phosphoenolpyruvate + D-Erythrose 4-phosphate <=> 2-Dehydro-3-deoxy-D-arabino-heptonate 7-phosphate. Phosphoenolpyruvate + D-Erythrose 4-phosphate + H2O <=> 2-Dehydro-3-deoxy-D-arabino-heptonate 7-phosphate + Orthophosphate (R01826, EC 2.5.1.54). Catalysed by 3-deoxy-7-phosphoheptulonate synthase: aroG (DWB77_00728), aroH_1 (DWB77_02827), aroH_2 (DWB77_04279), aroH_3 (DWB77_04983), aroH_4 (DWB77_05614), aroH_6 (DWB77_07151).
2) 2-Dehydro-3-deoxy-D-arabino-heptonate 7-phosphate <=> 3-Dehydroquinate. 2-Dehydro-3-deoxy-D-arabino-heptonate 7-phosphate <=> 3-Dehydroquinate + Orthophosphate (R03083, EC 4.2.3.4). Catalysed by 3-dehydroquinate synthase: aroB (DWB77_06262).
3) 3-Dehydroquinate <=> 3-Dehydroshikimate. 3-Dehydroquinate <=> 3-Dehydroshikimate + H2O (R03084, EC 4.2.1.10). Catalysed by 3-dehydroquinate dehydratase II: aroQ (DWB77_06263).
4) 3-Dehydroshikimate <=> Shikimate. Reaction R02413. No gene is listed for this step.
5) Shikimate <=> Shikimate 3-phosphate. ATP + Shikimate <=> ADP + Shikimate 3-phosphate (R02412, EC 2.7.1.71). Catalysed by shikimate kinase: aroK (DWB77_06261); shikimate kinase / 3-dehydroquinate synthase: aroB.
6) Shikimate 3-phosphate <=> 5-O-(1-Carboxyvinyl)-3-phosphoshikimate. Phosphoenolpyruvate + Shikimate 3-phosphate <=> Orthophosphate + 5-O-(1-Carboxyvinyl)-3-phosphoshikimate (R03460, EC 2.5.1.19). Catalysed by 3-phosphoshikimate 1-carboxyvinyltransferase: aroA (DWB77_02687).
7) 5-O-(1-Carboxyvinyl)-3-phosphoshikimate <=> Chorismate. 5-O-(1-Carboxyvinyl)-3-phosphoshikimate <=> Chorismate + Orthophosphate (R01714, EC 4.2.3.5). Catalysed by chorismate synthase: aroC (DWB77_06260).

Reaction sequence 61:
1) L-Glutamine <=> Carbamoyl phosphate. Reaction R00575 (DWB77_00041, carB, carA), as in step 2 of reaction sequence 26.
2) Carbamoyl phosphate <=> N-Carbamoyl-L-aspartate. Carbamoyl phosphate + L-Aspartate <=> Orthophosphate + N-Carbamoyl-L-aspartate (R01397, EC 2.1.3.2). Catalysed by aspartate carbamoyltransferase catalytic subunit: pyrB (DWB77_06270).
3) N-Carbamoyl-L-aspartate <=> (S)-Dihydroorotate. (S)-Dihydroorotate + H2O <=> N-Carbamoyl-L-aspartate (R01993, EC 3.5.2.3). Catalysed by dihydroorotase: pyrC (DWB77_06271).
4) (S)-Dihydroorotate <=> Orotate. (S)-Dihydroorotate + Quinone <=> Orotate + Hydroquinone (R01868, EC 1.3.5.2). Catalysed by dihydroorotate dehydrogenase: pyrD (DWB77_06275).
5) Orotate + 5-Phospho-alpha-D-ribose 1-diphosphate <=> Orotidine 5'-phosphate. Orotidine 5'-phosphate + Diphosphate <=> Orotate + 5-Phospho-alpha-D-ribose 1-diphosphate (R01870, EC 2.4.2.10). Catalysed by orotate phosphoribosyltransferase: pyrE_1 (DWB77_04134).
6) Orotidine 5'-phosphate <=> UMP. Orotidine 5'-phosphate <=> UMP + CO2 (R00965, EC 4.1.1.23). Catalysed by orotidine-5'-phosphate decarboxylase: pyrF (DWB77_06276).

Reaction sequence 62:
1) 5-Amino-6-(1-D-ribitylamino)uracil <=> 5-Amino-5-(4-hydroxybenzyl)-6-(D-ribitylimino)-5,6-dihydrouracil. 5-Amino-6-(1-D-ribitylamino)uracil + L-Tyrosine + S-Adenosyl-L-methionine <=> 5-Amino-5-(4-hydroxybenzyl)-6-(D-ribitylimino)-5,6-dihydrouracil + Iminoglycine + L-Methionine + 5'-Deoxyadenosine (R12161, EC 2.5.1.147). Catalysed by FO synthase: fbiC (DWB77_04425).
2) 5-Amino-5-(4-hydroxybenzyl)-6-(D-ribitylimino)-5,6-dihydrouracil <=> 7,8-Didemethyl-8-hydroxy-5-deazariboflavin. 5-Amino-5-(4-hydroxybenzyl)-6-(D-ribitylimino)-5,6-dihydrouracil + S-Adenosyl-L-methionine <=> 7,8-Didemethyl-8-hydroxy-5-deazariboflavin + Ammonia + L-Methionine + 5'-Deoxyadenosine (R12162, EC 4.3.1.32). Catalysed by FO synthase: fbiC.
3) New starting compound: (2S)-2-Phospholactate <=> (2S)-Lactyl-2-diphospho-5'-guanosine. (2S)-2-Phospholactate + GTP <=> (2S)-Lactyl-2-diphospho-5'-guanosine + Diphosphate (R09397, EC 2.7.7.68). Catalysed by 2-phospho-L-lactate/phosphoenolpyruvate guanylyltransferase: cofC_2 (DWB77_02325).
4) (2S)-Lactyl-2-diphospho-5'-guanosine + 7,8-Didemethyl-8-hydroxy-5-deazariboflavin <=> Coenzyme F420-0. 7,8-Didemethyl-8-hydroxy-5-deazariboflavin + (2S)-Lactyl-2-diphospho-5'-guanosine <=> Coenzyme F420-0 + GMP (R09398, EC 2.7.8.28). Catalysed by LPPG:FO 2-phospho-L-lactate transferase: cofD (DWB77_04647).
5) Coenzyme F420-0 <=> Coenzyme F420-1. Coenzyme F420-0 + GTP + L-Glutamate <=> Coenzyme F420-1 + GDP + Orthophosphate (R09399, EC 6.3.2.31). Catalysed by dehydro coenzyme F420 reductase / coenzyme F420-0:L-glutamate ligase / coenzyme F420-1:gamma-L-glutamate ligase: fbiB_2 (DWB77_04646).
6) Coenzyme F420-1 <=> Coenzyme F420. Coenzyme F420-1 + GTP + L-Glutamate <=> Coenzyme F420 + GDP + Orthophosphate (R09400, EC 6.3.2.34). Catalysed by dehydro coenzyme F420 reductase / coenzyme F420-0:L-glutamate ligase / coenzyme F420-1:gamma-L-glutamate ligase: fbiB_2.

Reaction sequence 63 (genes listed for only part of it):
1) Malonyl-[acyl-carrier protein] <=> Malonyl-[acp] methyl ester. Reaction R09543. No gene is listed for this step.
2) Malonyl-[acp] methyl ester <=> 3-Ketoglutaryl-[acp] methyl ester. Malonyl-[acp] methyl ester + Malonyl-[acyl-carrier protein] <=> 3-Ketoglutaryl-[acp] methyl ester + CO2 + Acyl-carrier protein (R10115, EC 2.3.1.179). Catalysed by 3-oxoacyl-[acyl-carrier-protein] synthase II: fabF_3 (DWB77_00795), fabF_5 (DWB77_02852), fabF_6 (DWB77_05307), kasB (DWB77_05837), fabF_7 (DWB77_06059), fabF_8 (DWB77_06871), fabF_9 (DWB77_07410).
3) 3-Ketoglutaryl-[acp] methyl ester <=> 3-Hydroxyglutaryl-[acp] methyl ester. 3-Ketoglutaryl-[acp] methyl ester + NADPH + H+ <=> 3-Hydroxyglutaryl-[acp] methyl ester + NADP+ (R10116, EC 1.1.1.100). Catalysed by 3-oxoacyl-[acyl-carrier protein] reductase: bdcA_1 (DWB77_00462), fabG_2 (DWB77_00515), fabG_3 (DWB77_00791), bdcA_2 (DWB77_01682), budC (DWB77_02154), fabG_6 (DWB77_02846), fabG_9 (DWB77_05885), fabG1_2 (DWB77_05909), novJ (DWB77_06405), fabG_12 (DWB77_07095), fabG_13 (DWB77_07112), fabG_14 (DWB77_07161).
4) 3-Hydroxyglutaryl-[acp] methyl ester <=> Enoylglutaryl-[acp] methyl ester. 3-Hydroxyglutaryl-[acp] methyl ester <=> Enoylglutaryl-[acp] methyl ester + H2O (R10117, EC 4.2.1.59). Catalysed by 3-hydroxyacyl-[acyl-carrier-protein] dehydratase: fabZ_1 (DWB77_00793), fabZ_2 (DWB77_02847), DWB77_02848.
5) Enoylglutaryl-[acp] methyl ester <=> Glutaryl-[acp] methyl ester. Reaction R10118. No gene is listed for this step.
6) Glutaryl-[acp] methyl ester <=> 3-Ketopimeloyl-[acp] methyl ester. Glutaryl-[acp] methyl ester + Malonyl-[acyl-carrier protein] <=> 3-Ketopimeloyl-[acp] methyl ester + CO2 + Acyl-carrier protein (R10119, EC 2.3.1.179). Catalysed by 3-oxoacyl-[acyl-carrier-protein] synthase II: fabF_3, fabF_5, fabF_6, kasB, fabF_7, fabF_8, fabF_9.
7) 3-Ketopimeloyl-[acp] methyl ester <=> 3-Hydroxypimeloyl-[acp] methyl ester. 3-Ketopimeloyl-[acp] methyl ester + NADPH + H+ <=> 3-Hydroxypimeloyl-[acp] methyl ester + NADP+ (R10120, EC 1.1.1.100). Catalysed by 3-oxoacyl-[acyl-carrier protein] reductase: bdcA_1, fabG_2, fabG_3, bdcA_2, budC, fabG_6, fabG_9, fabG1_2, novJ, fabG_12, fabG_13, fabG_14.
8) 3-Hydroxypimeloyl-[acp] methyl ester <=> Enoylpimeloyl-[acp] methyl ester. 3-Hydroxypimeloyl-[acp] methyl ester <=> Enoylpimeloyl-[acp] methyl ester + H2O (R10121, EC 4.2.1.59). Catalysed by 3-hydroxyacyl-[acyl-carrier-protein] dehydratase: fabZ_1, fabZ_2, DWB77_02848.
9) Enoylpimeloyl-[acp] methyl ester <=> Pimeloyl-[acyl-carrier protein] methyl ester. Reaction R10122. No gene is listed for this step.
10) Pimeloyl-[acyl-carrier protein] methyl ester <=> Pimeloyl-[acyl-carrier protein]. Reaction R09725. No gene is listed for this step.

Reaction sequence 64 (genes listed for only part of it):
1) L-Tryptophan <=> L-Formylkynurenine. L-Tryptophan + Oxygen <=> L-Formylkynurenine (R00678, EC 1.13.11.11). Catalysed by tryptophan 2,3-dioxygenase: kynA_1 (DWB77_00177), kynA_2 (DWB77_04140), kynA_3 (DWB77_06816).
2) L-Formylkynurenine <=> L-Kynurenine. Reaction R01959. No gene is listed for this step.
3) L-Kynurenine <=> 3-Hydroxy-L-kynurenine. Reaction R01960. No gene is listed for this step.
4) 3-Hydroxy-L-kynurenine <=> 3-Hydroxyanthranilate. 3-Hydroxy-L-kynurenine + H2O <=> 3-Hydroxyanthranilate + L-Alanine (R02668, EC 3.7.1.3). Catalysed by kynureninase: kynU (DWB77_04141).
5) 3-Hydroxyanthranilate <=> 2-Amino-3-carboxymuconate semialdehyde. Reaction R02665. No gene is listed for this step.
6) 2-Amino-3-carboxymuconate semialdehyde <=> Quinolinate. Quinolinate + H2O <=> 2-Amino-3-carboxymuconate semialdehyde (R04293). Non-enzymatic.
7) Quinolinate <=> Nicotinate D-ribonucleotide. Reaction R03348 (nadC_1, nadC_2), as in step 3 of reaction sequence 21.
8) Nicotinate D-ribonucleotide <=> Deamino-NAD+. Reaction R03005 (nadD, nadR), as in step 4 of reaction sequence 21.
9) Deamino-NAD+ <=> NAD+. Reaction R00189 (nadE_2), as in step 5 of reaction sequence 21. Alternatively: Reaction R00257 (nadE_1), as in step 5 of reaction sequence 21.

Reaction sequence 65 (genes listed for only part of it):
1) Sulfur-carrier protein <=> Adenylyl-[sulfur-carrier protein]. Reaction R07459. No gene is listed for this step.
2) Adenylyl-[sulfur-carrier protein] <=> Thiocarboxy-[sulfur-carrier protein]. Reaction R07461. No gene is listed for this step.
3) New starting compound: Glycine <=> Iminoglycine. Glycine + Oxygen <=> Iminoglycine + Hydrogen peroxide (R07463, EC 1.4.3.19). Catalysed by glycine oxidase: hcnC_3 (DWB77_05622).
4) 1-Deoxy-D-xylulose 5-phosphate + Iminoglycine + Thiocarboxy-[sulfur-carrier protein] <=> 2-[(2R,5Z)-2-Carboxy-4-methylthiazol-5(2H)-ylidene]ethyl phosphate. 1-Deoxy-D-xylulose 5-phosphate + Iminoglycine + Thiocarboxy-[sulfur-carrier protein] <=> 2-[(2R,5Z)-2-Carboxy-4-methylthiazol-5(2H)-ylidene]ethyl phosphate + Sulfur-carrier protein + 2 H2O (R10247, EC 2.8.1.10). Catalysed by thiazole synthase: thiG (DWB77_05620).
5) 2-[(2R,5Z)-2-Carboxy-4-methylthiazol-5(2H)-ylidene]ethyl phosphate <=> 2-(2-Carboxy-4-methylthiazol-5-yl)ethyl phosphate. Reaction R09977. No gene is listed for this step.
6) New starting compound: Aminoimidazole ribotide <=> 4-Amino-2-methyl-5-(phosphooxymethyl)pyrimidine. Aminoimidazole ribotide + S-Adenosyl-L-methionine <=> 4-Amino-2-methyl-5-(phosphooxymethyl)pyrimidine + 5'-Deoxyadenosine + L-Methionine + Formate + CO (R03472, EC 4.1.99.17). Catalysed by phosphomethylpyrimidine synthase: thiC (DWB77_03861).
7) 4-Amino-2-methyl-5-(phosphooxymethyl)pyrimidine <=> 4-Amino-5-hydroxymethyl-2-methylpyrimidine diphosphate. ATP + 4-Amino-2-methyl-5-(phosphooxymethyl)pyrimidine <=> ADP + 4-Amino-5-hydroxymethyl-2-methylpyrimidine diphosphate (R04509, EC 2.7.4.7). Catalysed by hydroxymethylpyrimidine/phosphomethylpyrimidine kinase: thiD (DWB77_02318).
8) 4-Amino-5-hydroxymethyl-2-methylpyrimidine diphosphate + 2-(2-Carboxy-4-methylthiazol-5-yl)ethyl phosphate <=> Thiamin monophosphate. 4-Amino-5-hydroxymethyl-2-methylpyrimidine diphosphate + 2-(2-Carboxy-4-methylthiazol-5-yl)ethyl phosphate <=> Thiamin monophosphate + Diphosphate + CO2 (R10712, EC 2.5.1.3). Catalysed by thiamine-phosphate pyrophosphorylase: thiE (DWB77_05625).
9) Thiamin monophosphate <=> Thiamin diphosphate. ATP + Thiamin monophosphate <=> ADP + Thiamin diphosphate (R00617, EC 2.7.4.16). Catalysed by thiamine-monophosphate kinase: thiL (DWB77_02319).

Reaction sequence 66 (genes listed for only part of it):
1) Uracil <=> 5,6-Dihydrouracil. Reaction R00978 or R00977. No gene is listed for this step.
2) 5,6-Dihydrouracil <=> 3-Ureidopropionate. 5,6-Dihydrouracil + H2O <=> 3-Ureidopropionate (R02269, EC 3.5.2.2). Catalysed by dihydropyrimidinase: DWB77_01636.
3) 3-Ureidopropionate <=> beta-Alanine. 3-Ureidopropionate + H2O <=> beta-Alanine + CO2 + Ammonia (R00905, EC 3.5.1.6). Catalysed by beta-ureidopropionase: DWB77_01638; beta-ureidopropionase / N-carbamoyl-L-amino-acid hydrolase: amaB (DWB77_04604).
4) New starting compound: Thymine <=> (R)-5,6-Dihydrothymine. Reaction R01415 or R11026. No gene is listed for this step.
5) (R)-5,6-Dihydrothymine <=> (R)-3-Ureidoisobutyrate. (R)-5,6-Dihydrothymine + H2O <=> (R)-3-Ureidoisobutyrate (R03055, EC 3.5.2.2). Catalysed by dihydropyrimidinase: DWB77_01636.
6) (R)-3-Ureidoisobutyrate <=> (R)-3-Amino-2-methylpropanoate. (R)-3-Ureidoisobutyrate + H2O <=> (R)-3-Amino-2-methylpropanoate + CO2 + Ammonia (R04666, EC 3.5.1.6). Catalysed by beta-ureidopropionase: DWB77_01638; beta-ureidopropionase / N-carbamoyl-L-amino-acid hydrolase: amaB.

Reaction sequence 67 (genes listed for only part of it):
1) L-Tyrosine <=> 3-(4-Hydroxyphenyl)pyruvate. L-Tyrosine + 2-Oxoglutarate <=> 3-(4-Hydroxyphenyl)pyruvate + L-Glutamate (R00734, EC 2.6.1.1, 2.6.1.9). Catalysed by aspartate aminotransferase: DWB77_03240, aspC_4 (DWB77_06817); histidinol-phosphate aminotransferase: pat, hisC, DWB77_05861.
2) 3-(4-Hydroxyphenyl)pyruvate <=> Homogentisate. 3-(4-Hydroxyphenyl)pyruvate + Oxygen <=> Homogentisate + CO2 (R02521, EC 1.13.11.27). Catalysed by 4-hydroxyphenylpyruvate dioxygenase: hpd (DWB77_04773).
3) Homogentisate <=> 4-Maleylacetoacetate. Homogentisate + Oxygen <=> 4-Maleylacetoacetate (R02519, EC 1.13.11.5). Catalysed by homogentisate 1,2-dioxygenase: hmgA (DWB77_06013).
4) 4-Maleylacetoacetate <=> 4-Fumarylacetoacetate. Reaction R03181. No gene is listed for this step.
5) 4-Fumarylacetoacetate <=> Acetoacetate + Fumarate. Acetoacetate + Fumarate <=> 4-Fumarylacetoacetate + H2O (R01364, EC 3.7.1.2). Catalysed by fumarylacetoacetase: DWB77_03292.

Reaction sequence 68 (genes listed for only part of it):
1) L-Valine <=> 3-Methyl-2-oxobutanoic acid. Reaction R01214 (ilvE_1, ilvE_2), as in step 5 of reaction sequence 5.
2) 3-Methyl-2-oxobutanoic acid <=> 2-Dehydropantoate. 5,10-Methylenetetrahydrofolate + 3-Methyl-2-oxobutanoic acid + H2O <=> Tetrahydrofolate + 2-Dehydropantoate (R01226, EC 2.1.2.11). Catalysed by 3-methyl-2-oxobutanoate hydroxymethyltransferase: panB (DWB77_05443).
3) 2-Dehydropantoate <=> (R)-Pantoate. Reaction R02472. No gene is listed for this step.
4) New starting compound: L-Aspartate <=> beta-Alanine. L-Aspartate <=> beta-Alanine + CO2 (R00489, EC 4.1.1.11, 4.1.1.15). Catalysed by aspartate 1-decarboxylase: panD_1 (DWB77_00783), panD_2 (DWB77_01333); glutamate decarboxylase: gadB.
5) (R)-Pantoate + beta-Alanine <=> Pantothenate. ATP + (R)-Pantoate + beta-Alanine <=> AMP + Diphosphate + Pantothenate (R02473, EC 6.3.2.1). Catalysed by pantoate--beta-alanine ligase: panC (DWB77_03468).

Reaction sequence 69 (genes listed for only part of it):
1) D-Glucose 1-phosphate <=> ADP-glucose. Reaction R00948. No gene is listed for this step.
2) ADP-glucose <=> Amylose. Reaction R02421. No gene is listed for this step.
3) Amylose <=> Starch (R02110, EC 2.4.1.18). Catalysed by 1,4-alpha-glucan branching enzyme: glgB (DWB77_02459).
4) Starch <=> Maltodextrin. Starch + n H2O <=> (n+1) Maltodextrin (R11261, EC 3.2.1.68). Catalysed by isoamylase: glgX_1 (DWB77_00669), glgX_2 (DWB77_01806), glgX_3 (DWB77_02442).
5) Maltodextrin <=> 1-alpha-D-[(1->4)-alpha-D-Glucosyl](n-1)-alpha-D-glucopyranoside (R01824, EC 5.4.99.15). Catalysed by (1->4)-alpha-D-glucan 1-alpha-D-glucosylmutase: treY (DWB77_01808).
6) 1-alpha-D-[(1->4)-alpha-D-Glucosyl](n-1)-alpha-D-glucopyranoside <=> alpha,alpha-Trehalose. 1-alpha-D-[(1->4)-alpha-D-Glucosyl](n-1)-alpha-D-glucopyranoside + H2O <=> alpha,alpha-Trehalose + Maltodextrin (R11256, EC 3.2.1.141). Catalysed by maltooligosyltrehalose trehalohydrolase: treZ (DWB77_01814).

Reaction sequence 70 (genes listed for only part of it):
1) Acetyl-CoA <=> Malonyl-CoA. ATP + Acetyl-CoA + HCO3- <=> ADP + Orthophosphate + Malonyl-CoA (R00742, EC 6.4.1.2). Catalysed by acetyl-CoA/propionyl-CoA/long-chain acyl-CoA carboxylase, biotin carboxylase, biotin carboxyl carrier protein: accC (DWB77_02994).
2) Malonyl-CoA <=> Malonyl-[acyl-carrier protein]. Malonyl-CoA + Acyl-carrier protein <=> CoA + Malonyl-[acyl-carrier protein] (R01626, EC 2.3.1.39). Catalysed by [acyl-carrier-protein] S-malonyltransferase: fabD_1 (DWB77_00790), fabD_2 (DWB77_05310).
3) From the substrate of step 1: Acetyl-CoA <=> Acetyl-[acyl-carrier protein]. Reaction R01624. No gene is listed for this step.
4) Acetyl-[acyl-carrier protein] + Malonyl-[acyl-carrier protein] <=> Acetoacetyl-[acp]. Acetyl-[acyl-carrier protein] + Malonyl-[acyl-carrier protein] <=> Acetoacetyl-[acp] + CO2 + Acyl-carrier protein (R04355, EC 2.3.1.179). Catalysed by 3-oxoacyl-[acyl-carrier-protein] synthase II: fabF_3, fabF_5, fabF_6, kasB, fabF_7, fabF_8, fabF_9.
- Alternative to steps 3-4: Acetyl-CoA + Malonyl-[acyl-carrier protein] <=> Acetoacetyl-[acp]. Acetyl-CoA + Malonyl-[acyl-carrier protein] <=> Acetoacetyl-[acp] + CoA + CO2 (R10707, EC 2.3.1.180). Catalysed by 3-oxoacyl-[acyl-carrier-protein] synthase III: fabH_1 (DWB77_00549), fabH_2 (DWB77_01521), fabH_3 (DWB77_02843), fabH_4 (DWB77_04698), fabH_5 (DWB77_04707), DWB77_05160, fabH_6 (DWB77_05309).

Reaction sequence 71 (genes listed for only part of it):
1) D-Gluconic acid <=> 2-Dehydro-3-deoxy-D-gluconate. Reaction R01538. No gene is listed for this step.
2) 2-Dehydro-3-deoxy-D-gluconate <=> 2-Dehydro-3-deoxy-6-phospho-D-gluconate. ATP + 2-Dehydro-3-deoxy-D-gluconate <=> ADP + 2-Dehydro-3-deoxy-6-phospho-D-gluconate (R01541, EC 2.7.1.45). Catalysed by 2-dehydro-3-deoxygluconokinase: kdgK (DWB77_02949).
3) 2-Dehydro-3-deoxy-6-phospho-D-gluconate <=> D-Glyceraldehyde 3-phosphate + Pyruvate (R05605, EC 4.1.2.14). Catalysed by 2-dehydro-3-deoxyphosphogluconate aldolase / (4S)-4-hydroxy-2-oxoglutarate aldolase: eda (DWB77_05411).
4) D-Glyceraldehyde 3-phosphate <=> 3-Phospho-D-glyceroyl phosphate. Reaction R01061 (gap2_1, gap2_2), as in step 6 of reaction sequence 7.
5) 3-Phospho-D-glyceroyl phosphate <=> 3-Phospho-D-glycerate. Reaction R01512 (pgk), as in step 7 of reaction sequence 7.

Reaction sequence 72 (genes listed for only part of it):
1) GTP <=> (8S)-3',8-Cyclo-7,8-dihydroguanosine 5'-triphosphate. GTP + S-Adenosyl-L-methionine + Reduced acceptor <=> (8S)-3',8-Cyclo-7,8-dihydroguanosine 5'-triphosphate + 5'-Deoxyadenosine + L-Methionine + Acceptor (R09394, EC 4.1.99.22). Catalysed by GTP 3',8-cyclase: moaA2 (DWB77_05902).
2) (8S)-3',8-Cyclo-7,8-dihydroguanosine 5'-triphosphate <=> Precursor Z. (8S)-3',8-Cyclo-7,8-dihydroguanosine 5'-triphosphate + H2O <=> Precursor Z + Diphosphate (R11372, EC 4.6.1.17). Catalysed by cyclic pyranopterin monophosphate synthase: moaC2 (DWB77_04482).
3) Precursor Z <=> Molybdopterin. Precursor Z + 2 Thiocarboxy-[sulfur-carrier protein] <=> Molybdopterin + 2 Sulfur-carrier protein (R09395, EC 2.8.1.12). Catalysed by molybdopterin synthase catalytic subunit: moaE1 (DWB77_02702).
4) Molybdopterin <=> Adenylated molybdopterin. Reaction R09726. No gene is listed for this step.
5) Adenylated molybdopterin <=> Molybdoenzyme molybdenum cofactor. Adenylated molybdopterin + Molybdate <=> Molybdoenzyme molybdenum cofactor + AMP + H2O (R09735, EC 2.10.1.1). Catalysed by molybdopterin molybdotransferase: moeA (DWB77_03967), moaE2 (DWB77_04481).

Reaction sequence 73:
1) L-Glutamate + L-Cysteine <=> gamma-L-Glutamyl-L-cysteine. ATP + L-Glutamate + L-Cysteine <=> ADP + Orthophosphate + gamma-L-Glutamyl-L-cysteine (R00894, EC 6.3.2.2). Catalysed by glutamate---cysteine ligase: egtA (DWB77_01276); glutamate---cysteine ligase / carboxylate-amine ligase: DWB77_00619, ybdK_1 (DWB77_01085), ybdK_2 (DWB77_06738), DWB77_07081.
2) New starting compound: L-Histidine <=> Hercynine. L-Histidine + 3 S-Adenosyl-L-methionine + H+ <=> Hercynine + 3 S-Adenosyl-L-homocysteine (R01169, EC 2.1.1.44). Catalysed by L-histidine Nalpha-methyltransferase: egtD (DWB77_01279).

The pathway described above: Metabolic pathways - Streptomyces hundungensis
KEGG pathway shun01100
